Oscillatoria-nigro-viridis (paromita98/RECONSTRUCTION-OF-GENOME-SCALE-METABOLIC-MODEL): purine deoxyribonucleosides salvage
Organism: an organism or community that the file does not name
15 reactions and 1 gene.

reaction | equation | compartment | EC | gene rule | PMID
ATP:2'-deoxy-5-hydroxymethylcytidine-5'-diphosphate phosphotransferase | ATP + 2'-Deoxy-5-hydroxymethylcytidine-5'-diphosphate <=> ADP + 2'-Deoxy-5-hydroxymethylcytidine-5'-triphosphate | cytosol | 2.7.4.6 | - | -
ATP:UDP phosphotransferase | ATP + UDP <=> ADP + UTP | cytosol | 2.7.4.6 | - | -
ATP:GDP phosphotransferase | ATP + GDP <=> ADP + GTP | cytosol | 2.7.4.6 | - | -
ATP:nucleoside-diphosphate phosphotransferase | ATP + NDP <=> ADP + NTP | cytosol | 2.7.4.6 | - | -
ATP:CDP phosphotransferase | ATP + CDP <=> ADP + CTP | cytosol | 2.7.4.6 | - | -
ATP:IDP phosphotransferase | ATP + IDP <=> ADP + ITP | cytosol | 2.7.4.6 | - | -
ATP:dAMP phosphotransferase | H+ + ATP + dAMP <=> ADP + dADP | cytosol | 2.7.4.3 | - | -
ATP:dADP phosphotransferase | ATP + dADP <=> ADP + dATP | cytosol | 2.7.4.6 | - | -
ATP:(d)GMP phosphotransferase | H+ + ATP + dGMP <=> ADP + dGDP | cytosol | 2.7.4.8 | NC_019729_1_3150457_3149915 | -
ATP:dGDP phosphotransferase | ATP + dGDP <=> ADP + dGTP | cytosol | 2.7.4.6 | - | -
ATP:dTMP phosphotransferase | H+ + ATP + dTMP <=> ADP + dTDP | cytosol | 2.7.4.12, 2.7.4.13, 2.7.4.9 | - | -
ATP:dTDP phosphotransferase | ATP + dTDP <=> ADP + TTP | cytosol | 2.7.4.6 | - | -
ATP:dCDP phosphotransferase | ATP + dCDP <=> ADP + dCTP | cytosol | 2.7.4.6 | - | -
ATP:dUDP phosphotransferase | ATP + dUDP <=> ADP + dUTP | cytosol | 2.7.4.6 | - | -
ATP:dIDP phosphotransferase | ATP + dIDP <=> ADP + dITP | cytosol | 2.7.4.6 | - | -